AGORA2 Bacillus amyloliquefaciens Y2, a genome-scale metabolic model of Bacillus amyloliquefaciens Y2: subsystems with one or two reactions

Polycyclic aromatic hydrocarbon degradation
1. Salicylate hydroxylase (EC 1.14.13.1) (1H2NPTH)
   1-Hydroxy-2-naphthoate + 2 H+ + NADH + O2 → 1,2-Naphthalenediol + CO2 + H2O + NAD+  (cytosol)
   Genes: MUS_RS03600
2. salicylate,NADH:oxygen oxidoreductase (1-hydroxylating, decarboxylating) (SALCACD), EC 1.14.13.1
   H+ + NADH + O2 + Salicylic acid, o-Hydroxybenzoic acid → Catechol + CO2 + H2O + NAD+  (cytosol)
   Genes: MUS_RS03600

Benzoate degradation
1. 4-oxalocrotonate tautomerase (2HMCOXT), EC 5.3.2.6
   2-Hydroxymuconate ⇌ 4-Oxalocrotonate  (cytosol)
   Genes: MUS_RS19070

Carbon fixation pathways in prokaryotes
1. 3-Hydroxypropionyl-CoA hydro-lyase (3HPCOAHL)
   3-hydroxypropanoyl-CoA(4-) ⇌ H2O + acryloyl-CoA(4-)  (cytosol)
   Genes: MUS_RS04980 or MUS_RS14500 or MUS_RS08805 or MUS_RS12370

Aminobenzoate degradation
1. 4-Nitrophenyl phosphate phosphohydrolase (4NTPPH2), EC 3.1.3.1, 3.1.3.2, 3.1.3.41
   4-nitrophenyl phosphate(2-) + H2O → H+ + phosphate + 4-Hydroxynitrobenzene, p-Nitrophenol  (cytosol)
   Genes: MUS_RS04770
2. Acylamide aminohydrolase (BZAMAH), EC 3.5.1.4
   Benzamide + H2O → benzoate + Ammonium  (cytosol)
   Genes: MUS_RS06780

Methane metabolism
1. D-arabino-3-Hexulose 6-phosphate formaldehyde-lyase (AB6P3HXLL), EC 4.1.2.43
   formaldehyde + D-ribulose 5-phosphate(2-) ⇌ D-arabino-6-Phospho-hex-3-ulose  (cytosol)
   Genes: MUS_RS01760
2. 6-phospho-3-hexuloisomerase (6P3HXI), EC 5.3.1.27
   D-arabino-6-Phospho-hex-3-ulose ⇌ D-Fructose 6-phosphate  (cytosol)
   Genes: MUS_RS01755

Others
1. NG,NG-Dimethyl-L-arginine dimethylamidohydrolase (DMLARGAH), EC 3.5.3.18
   NG,NG-Dimethyl-L-arginine + H2O ⇌ L-citrulline + Dimethylamine  (cytosol)
   Genes: MUS_RS06545
2. Peptide-methionine thioredoxin-disulfide S-oxidoreductase (TRDOXOX)
   H2O + Peptide-L-methionine + Oxidized thioredoxin ⇌ Peptide-L-methionine (R)-S-oxide + Reduced thioredoxin  (cytosol)
   Genes: MUS_RS11095

Nucleotide sugar metabolism
1. Glucose-1-Phosphate Thymidylyltransferase (G1PTT), EC 2.7.7.24
   dTTP + D-Glucose 1-phosphate + H+ → dTDP-glucose(2-) + Diphosphate  (cytosol)
   Genes: MUS_RS19275
2. DTDPglucose 4, 6-Dehydratase (TDPGDH), EC 4.2.1.46
   dTDP-glucose(2-) → dTDP-4-dehydro-6-deoxy-alpha-D-glucose(2-) + H2O  (cytosol)
   Genes: MUS_RS19270

tRNA Charging
1. glutamyl-tRNA reductase (GLUTRR), EC 1.2.1.70
   L-Glutamyl-tRNA(Glu) + H+ + NADPH → L-Glutamate 1-semialdehyde + NADP+ + tRNA (Glu)  (cytosol)
   Genes: MUS_RS14290
2. Glutamyl-tRNA synthetase (GLUTRS), EC 6.1.1.17
   ATP + L-glutamate + tRNA (Glu) → AMP + L-Glutamyl-tRNA(Glu) + Diphosphate  (cytosol)
   Genes: MUS_RS00585

Miscellaneous
1. Carboxylic Acid Dissociation (H2CO3D), EC 4.2.1.1
   CO2 + H2O ⇌ H+ + Bicarbonate  (cytosol)
   Genes: MUS_RS15550 or MUS_RS17655

Squalene and cholesterol synthesis
1. Hydroxymethylglutaryl CoA synthase (HMGCOAS), EC 2.3.3.10
   CoA + H+ + Hydroxymethylglutaryl-CoA ⇌ Acetoacetyl-CoA + Acetyl-CoA + H2O  (cytosol)
   Genes: MUS_RS12375 or MUS_RS08795
2. Isopentenyl-Diphosphate D-Isomerase (IPDDI), EC 5.3.3.2
   Isopentenyl diphosphate ⇌ Dimethylallyl diphosphate  (cytosol)
   Genes: MUS_RS11920

Nitrogen metabolism
1. nitric oxide dioxygenase (NODOx), EC 1.14.12.17
   NADH + 2 Nitric oxide + 2 O2 → H+ + NAD+ + 2 Nitrate  (cytosol)
   Genes: MUS_RS15805 or MUS_RS15065
2. nitric oxide dioxygenase (NODOy), EC 1.14.12.17
   NADPH + 2 Nitric oxide + 2 O2 → H+ + NADP+ + 2 Nitrate  (cytosol)
   Genes: MUS_RS15805 or MUS_RS15065

Oxidative phosphorylation
1. Inorganic Diphosphatase (PPA), EC 3.6.1.1
   H2O + Diphosphate → H+ + 2 phosphate  (cytosol)
   Genes: MUS_RS20565

Lipoate metabolism
1. RE1944 (RE1944C), EC 2.3.1.65
   ATP + Lipoate ⇌ lipoyl-AMP(1-) + Diphosphate  (cytosol)
   Genes: MUS_RS05165

Biosynthesis of siderophore group nonribosomal peptides
1. Isochorismate pyruvate-lyase (salicylate-forming) (SALCS2), EC 4.1.99.-
   Isochorismate → Pyruvate + Salicylic acid, o-Hydroxybenzoic acid  (cytosol)
   Genes: MUS_RS06955

Lipopolysaccharide biosynthesis
1. dTDP-4-dehydrorhamnose reductase, reversible (TDPDRRr), EC 1.1.1.133
   dTDP-4-dehydro-6-deoxy-L-mannose(2-) + H+ + NADPH ⇌ dTDP-L-rhamnose + NADP+  (cytosol)
   Genes: MUS_RS19265 or MUS_RS19260